Central Metabolism in an organism or community that the file does not name
Subsystem of CP012830 (sDiegoMart/coralme), a genome-scale metabolic model of an organism or community that the file does not name. It holds 3 reactions and 4 genes.
The model file names no subsystems; reactions are grouped by the subsystem or pathway that their identifiers have in BiGG, VMH, KEGG or MetaCyc, so a group may be only a fragment of its pathway.

1. Glycerol-3-phosphate dehydrogenase (FAD), EC 1.1.5.3, 1.1.99.5
   FAD + Glycerol 3-phosphate -> FADH2 + Dihydroxyacetone phosphate  (cytosol)
   Genes: G_PA14_17930 [AO353_04190]

2. Inositol 2-dehydrogenase, EC 1.1.1.18
   NAD+ + Myo-Inositol -> H+ + NADH + 2-Inosose  (cytosol)
   Genes: G_PA14_02930 [AO353_06215]

3. 3-oxoacid CoA-transferase (Succinyl-CoA: acetoacetate), EC 2.8.3.5
   Succinyl-CoA + Acetoacetate -> Succinate + Acetoacetyl-CoA  (cytosol)
   Genes: G_PA14_38660 [AO353_27935] and G_PA14_38640 [AO353_27940]